One subsystem of Gut microbiome atlas model msp_0582, a genome-scale metabolic model of [Clostridium] sp. CAG:632 (metagenomic species pangenome msp_0582): 17 reactions.
The model file names no subsystems; reactions are grouped by the subsystem or pathway that their identifiers have in BiGG, VMH, KEGG or MetaCyc, so a group may be only a fragment of its pathway.

1. 2-Oxoglutaramate amidohydrolase, EC 3.5.1.3
   H2O + 2-Oxoglutaramate -> NH3 + 2-Oxoglutarate  (cytosol)

2. L-Glutamate:NADP+ oxidoreductase (transaminating), EC 1.4.1.13
   NADPH + 2-Oxoglutarate + L-Glutamine + H+ -> NADP + 2 L-Glutamate  (cytosol)

3. L-Glutamate:ammonia ligase (ADP-forming), EC 6.3.1.2
   ATP + NH3 + L-Glutamate -> ADP + Phosphate + L-Glutamine + H+  (cytosol)

4. L-Glutamine amidohydrolase, EC 3.5.1.2, 3.5.1.38, 6.3.5.5
   H2O + L-Glutamine -> NH3 + L-Glutamate  (cytosol)

5. L-Glutamate 1-carboxy-lyase, EC 4.1.1.15, 4.1.1.19
   L-Glutamate + H+ -> CO2 + GABA  (cytosol)

6. 4-Aminobutanoate:2-oxoglutarate aminotransferase, EC 2.6.1.19
   2-Oxoglutarate + GABA <-> L-Glutamate + 4-Oxobutanoate  (cytosol)

7. L-Aspartate:2-oxoglutarate aminotransferase, EC 2.6.1.1
   2-Oxoglutarate + L-Aspartate <-> L-Glutamate + Oxaloacetate  (cytosol)

8. L-aspartate:L-glutamine amido-ligase (AMP-forming), EC 6.3.5.4
   H2O + ATP + L-Aspartate + L-Glutamine -> PPi + AMP + L-Glutamate + L-Asparagine  (cytosol)

9. L-Asparagine amidohydrolase, EC 3.5.1.1, 3.5.1.38
   H2O + L-Asparagine -> NH3 + L-Aspartate  (cytosol)

10. L-Aspartate ammonia-lyase, EC 3.5.1.38, 4.3.1.1
   L-Aspartate -> NH3 + Fumarate  (cytosol)

11. L-Citrulline:L-aspartate ligase (AMP-forming), EC 6.3.4.5
   ATP + L-Aspartate + Citrulline <-> PPi + AMP + L-Argininosuccinate  (cytosol)

12. N-(L-Argininosuccinate) arginie-lyase, EC 4.3.2.1
   L-Argininosuccinate -> L-Arginine + Fumarate  (cytosol)

13. L-Glutamine:D-fructose-6-phosphate aminotransferase (hexose, EC 2.6.1.16
   L-Glutamine + D-fructose-6-phosphate -> L-Glutamate + D-Glucosamine phosphate  (cytosol)

14. L-Glutamate:NADP+ oxidoreductase (deaminating), EC 1.4.1.3, 1.4.1.4
   NADPH + NH3 + 2-Oxoglutarate + H+ -> H2O + NADP + L-Glutamate  (cytosol)

15. 2-Oxosuccinamate amidohydrolase, EC 3.5.1.3
   H2O + 2-Oxosuccinamate -> NH3 + Oxaloacetate  (cytosol)

16. L-Alanine:glyoxylate aminotransferase, EC 2.6.1.44
   L-Alanine + Glyoxalate <-> Pyruvate + Glycine  (cytosol)

17. L-Alanine:NAD+ oxidoreductase (deaminating), EC 1.4.1.1
   NADH + NH3 + Pyruvate + H+ -> H2O + NAD + L-Alanine  (cytosol)

Subsystem: Alanine, aspartate and glutamate metabolism